lane122s000541_shovill (franciscozorrilla/soil_auxo): Nucleotide Salvage Pathway
Organism: an organism or community that the file does not name
98 reactions and 61 genes.
The model file names no subsystems; reactions are grouped by the subsystem or pathway that their identifiers have in BiGG, VMH, KEGG or MetaCyc, so a group may be only a fragment of its pathway.

1. 2',3'-cyclic-nucleotide phosphodiesterase (UMP) (periplasm) (23PDE2pp), EC 3.1.4.16
   2',3'-Cyclic UMP + H2O -> 3 UMP + H+  (periplasm)
   Genes: contig00001_420

2. 3'-nucleotidase (UMP) (periplasm) (3NTD2pp), EC 3.1.3.6
   3 UMP + H2O -> Phosphate + Uridine  (periplasm)
   Genes: contig00001_420

3. 2',3'-cyclic-nucleotide phosphodiesterase (CMP) (periplasm) (23PDE4pp), EC 3.1.4.16
   2',3'-Cyclic CMP + H2O -> 3 CMP + H+  (periplasm)
   Genes: contig00001_420

4. 3'-nucleotidase (CMP) (periplasm) (3NTD4pp), EC 3.1.3.6
   3 CMP + H2O -> Cytidine + Phosphate  (periplasm)
   Genes: contig00001_420

5. 2',3'-cyclic-nucleotide phosphodiesterase (AMP) (periplasm) (23PDE7pp), EC 3.1.4.16
   2',3'-Cyclic AMP + H2O -> 3 AMP + H+  (periplasm)
   Genes: contig00001_420

6. 3'-nucleotidase (AMP) (periplasm) (3NTD7pp), EC 3.1.3.6
   3 AMP + H2O -> Adenosine + Phosphate  (periplasm)
   Genes: contig00001_420

7. 2',3'-cyclic-nucleotide phosphodiesterase (GMP) (periplasm) (23PDE9pp), EC 3.1.4.16
   2',3'-Cyclic GMP + H2O -> Guanosine 3 phosphate + H+  (periplasm)
   Genes: contig00001_420

8. 3'-nucleotidase (GMP) (periplasm) (3NTD9pp), EC 3.1.3.6
   Guanosine 3 phosphate + H2O -> Guanosine + Phosphate  (periplasm)
   Genes: contig00001_420

9. Adenylate kinase (ADK1), EC 2.7.4.3
   AMP + ATP <-> 2 ADP  (cytosol)
   Genes: contig00022_54

10. Adenylate cyclase (ADNCYC), EC 4.6.1.1
   ATP -> CAMP + Diphosphate  (cytosol)

11. 3',5'-cyclic-nucleotide phosphodiesterase (PDE1), EC 3.1.4.17, 3.1.4.53
   CAMP + H2O -> AMP + H+  (cytosol)
   Genes: contig00001_284

12. ADPribose diphosphatase (ADPRDP), EC 3.6.1.13
   ADPribose + H2O -> AMP + 2 H+ + Alpha-D-Ribose 5-phosphate  (cytosol)
   Genes: contig00001_391 or contig00001_453 or contig00005_104

13. ATP amine hydrolysis (spontaneous) (ATPHs), EC 3.5.4.17, 3.5.4.18
   ATP + H2O + H+ -> ITP + Ammonium  (cytosol)
   Genes: none (spontaneous)

14. Nucleoside-triphosphatase (ITP) (NTP10), EC 3.6.1.5
   H2O + ITP -> H+ + IDP + Phosphate  (cytosol)
   Genes: contig00001_1025 or contig00001_155

15. Nucleoside triphosphate pyrophosphorylase (itp) (NTPP9), EC 3.6.1.-, 3.6.1.8, 3.6.1.9
   H2O + ITP -> H+ + IMP + Diphosphate  (cytosol)
   Genes: contig00001_818 or contig00026_29

16. Cytosine deaminase (CSND), EC 3.5.4.1
   Cytosine + H2O + H+ -> Ammonium + Uracil  (cytosol)
   Genes: contig00001_831

17. Deoxyuridine phosphorylase (DURIPP), EC 2.4.2.1, 2.4.2.2, 2.4.2.3, 2.4.2.4
   Deoxyuridine + Phosphate <-> 2-Deoxy-D-ribose 1-phosphate + Uracil  (cytosol)
   Genes: contig00004_70

18. Purine-nucleoside phosphorylase (Deoxyadenosine) (PUNP2), EC 2.4.2.1
   Deoxyadenosine + Phosphate <-> 2-Deoxy-D-ribose 1-phosphate + Adenine  (cytosol)
   Genes: contig00001_383 or contig00003_302

19. Purine-nucleoside phosphorylase (Deoxyguanosine) (PUNP4), EC 2.4.2.1, 2.4.2.4
   Deoxyguanosine + Phosphate <-> 2-Deoxy-D-ribose 1-phosphate + Guanine  (cytosol)
   Genes: contig00001_383 or contig00003_302

20. Purine-nucleoside phosphorylase (Deoxyinosine) (PUNP6), EC 2.4.2.1, 2.4.2.4
   Deoxyinosine + Phosphate <-> 2-Deoxy-D-ribose 1-phosphate + Hypoxanthine  (cytosol)
   Genes: contig00001_383 or contig00003_302

21. Thymidine phosphorylase (TMDPP), EC 2.4.2.2, 2.4.2.4
   Phosphate + Thymidine <-> 2-Deoxy-D-ribose 1-phosphate + Thymine  (cytosol)
   Genes: contig00004_70

22. Hypoxanthine phosphoribosyltransferase (Hypoxanthine) (HXPRT), EC 2.4.2.8
   Hypoxanthine + 5-Phospho-alpha-D-ribose 1-diphosphate -> IMP + Diphosphate  (cytosol)
   Genes: contig00001_1156 or contig00026_37

23. Purine-nucleoside phosphorylase (Inosine) (PUNP5), EC 2.4.2.1, 2.4.2.15
   Inosine + Phosphate <-> Hypoxanthine + Alpha-D-Ribose 1-phosphate  (cytosol)
   Genes: contig00001_383 or contig00003_302

24. Purine-nucleoside phosphorylase (Adenosine) (PUNP1), EC 2.4.2.1
   Adenosine + Phosphate <-> Adenine + Alpha-D-Ribose 1-phosphate  (cytosol)
   Genes: contig00001_383 or contig00003_302

25. Adenine deaminase (ADD), EC 3.5.4.2
   Adenine + H2O + H+ -> Hypoxanthine + Ammonium  (cytosol)
   Genes: contig00002_607 or contig00005_63

26. Adenine phosphoribosyltransferase (ADPT), EC 2.4.2.7, 2.4.2.8
   Adenine + 5-Phospho-alpha-D-ribose 1-diphosphate -> AMP + Diphosphate  (cytosol)
   Genes: contig00001_697

27. Purine-nucleoside phosphorylase (Guanosine) (PUNP3), EC 2.4.2.1, 2.4.2.15
   Guanosine + Phosphate <-> Guanine + Alpha-D-Ribose 1-phosphate  (cytosol)
   Genes: contig00001_383 or contig00003_302

28. Guanine phosphoribosyltransferase (GUAPRT), EC 2.4.2.22, 2.4.2.7, 2.4.2.8
   Guanine + 5-Phospho-alpha-D-ribose 1-diphosphate -> GMP + Diphosphate  (cytosol)
   Genes: contig00001_1156 or contig00026_37

29. Guanylate kinase (GMP:ATP) (GK1), EC 2.7.4.8
   ATP + GMP <-> ADP + GDP  (cytosol)
   Genes: contig00001_165

30. 5'-nucleotidase (GMP) (NTD9), EC 3.1.3.5
   GMP + H2O -> Guanosine + Phosphate  (cytosol)
   Genes: contig00001_420

31. Purine-nucleoside phosphorylase (Xanthosine) (PUNP7), EC 2.4.2.-, 2.4.2.1
   Phosphate + Xanthosine <-> Alpha-D-Ribose 1-phosphate + Xanthine  (cytosol)
   Genes: contig00001_383 or contig00003_302

32. Pyrimidine-nucleoside phosphorylase (uracil) (PYNP2r), EC 2.4.2.2, 2.4.2.3
   Phosphate + Uridine <-> Alpha-D-Ribose 1-phosphate + Uracil  (cytosol)
   Genes: contig00004_70

33. Uracil phosphoribosyltransferase (UPPRT), EC 2.4.2.9
   5-Phospho-alpha-D-ribose 1-diphosphate + Uracil -> Diphosphate + UMP  (cytosol)
   Genes: contig00001_185 or contig00014_102

34. 5'-nucleotidase (UMP) (NTD2), EC 3.1.3.5
   H2O + UMP -> Phosphate + Uridine  (cytosol)
   Genes: contig00001_420 or contig00002_172 or contig00016_46

35. Uridine kinase  ATPUridine (URIK1), EC 2.7.1.213, 2.7.1.48
   ATP + Uridine -> ADP + H+ + UMP  (cytosol)
   Genes: contig00001_670 or contig00002_633

36. UMP kinase (UMPK), EC 2.7.4.14, 2.7.4.22, 2.7.4.4
   ATP + UMP <-> ADP + UDP  (cytosol)
   Genes: contig00001_119 or contig00003_11 or contig00003_269

37. Uridine kinase (GTP:Uridine) (URIK2), EC 2.7.1.48
   GTP + Uridine -> GDP + H+ + UMP  (cytosol)
   Genes: contig00001_670 or contig00002_633

38. Xanthine phosphoribosyltransferase (XPPT), EC 2.4.2.22, 2.4.2.8
   5-Phospho-alpha-D-ribose 1-diphosphate + Xanthine -> Diphosphate + Xanthosine 5'-phosphate  (cytosol)
   Genes: contig00003_199 or contig00026_19

39. 5'-nucleotidase (XMP) (NTD10), EC 3.1.3.5
   H2O + Xanthosine 5'-phosphate -> Phosphate + Xanthosine  (cytosol)
   Genes: contig00001_420

40. Cytidylate kinase (CMP) (CYTK1), EC 2.7.4.14, 2.7.4.25
   ATP + CMP <-> ADP + CDP  (cytosol)
   Genes: contig00003_269

41. Nucleoside-diphosphate kinase (ATP:CDP) (NDPK3), EC 2.7.4.6
   ATP + CDP <-> ADP + CTP  (cytosol)
   Genes: contig00003_250

42. Nucleoside-triphosphatase (CTP) (NTP5), EC 3.6.1.15, 3.6.1.5
   CTP + H2O -> CDP + H+ + Phosphate  (cytosol)
   Genes: contig00001_155

43. Ribonucleoside-diphosphate reductase (CDP) (RNDR3), EC 1.17.4.1
   CDP + Reduced thioredoxin -> DCDP + H2O + Oxidized thioredoxin  (cytosol)
   Genes: contig00001_1024 or contig00006_122 or contig00007_107 or contig00010_89 or (contig00003_419 and contig00003_421 and contig00003_422)

44. Cytidylate kinase (dCMP) (CYTK2), EC 2.7.4.13, 2.7.4.14, 2.7.4.25
   ATP + DCMP <-> ADP + DCDP  (cytosol)
   Genes: contig00003_269

45. Nucleoside-diphosphate kinase (ATP:dCDP) (NDPK7), EC 2.7.4.6
   ATP + DCDP <-> ADP + DCTP  (cytosol)
   Genes: contig00003_250

46. Nucleoside triphosphate pyrophosphorylase (dctp) (NTPP3), EC 3.6.1.12, 3.6.1.65, 3.6.1.9
   DCTP + H2O -> DCMP + H+ + Diphosphate  (cytosol)
   Genes: contig00004_6 or contig00007_96 or contig00018_27 or contig00026_29

47. 5'-nucleotidase (dCMP) (NTD3), EC 3.1.3.5, 3.1.3.89
   DCMP + H2O -> Deoxycytidine + Phosphate  (cytosol)
   Genes: contig00001_420

48. Deoxycytidine deaminase (DCYTD), EC 3.5.4.5
   Deoxycytidine + H2O + H+ -> Deoxyuridine + Ammonium  (cytosol)
   Genes: contig00001_596

49. Deoxyuridine kinase (ATP:Deoxyuridine) (DURIK1), EC 2.7.1.145, 2.7.1.21
   ATP + Deoxyuridine -> ADP + DUMP + H+  (cytosol)
   Genes: contig00009_2

50. 5'-nucleotidase (dUMP) (NTD1), EC 3.1.3.5, 3.1.3.89
   DUMP + H2O -> Deoxyuridine + Phosphate  (cytosol)
   Genes: contig00001_420 or contig00002_172 or contig00016_46

51. Uridylate kinase (dUMP) (URIDK2r), EC 2.7.4.13, 2.7.4.4, 2.7.4.9
   ATP + DUMP <-> ADP + DUDP  (cytosol)
   Genes: contig00003_11

52. Nucleoside-diphosphate kinase (ATP:dUDP) (NDPK6), EC 2.7.4.6
   ATP + DUDP <-> ADP + DUTP  (cytosol)
   Genes: contig00003_250

53. Nucleoside triphosphate pyrophosphorylase (ctp) (NTPP4), EC 3.6.1.65, 3.6.1.8, 3.6.1.9
   CTP + H2O -> CMP + H+ + Diphosphate  (cytosol)
   Genes: contig00004_6 or contig00007_96 or contig00018_27 or contig00026_29

54. Ribonucleoside triphosphate reductase  CTP (RNTR3), EC 1.17.4.2
   CTP + Reduced thioredoxin -> DCTP + H2O + Oxidized thioredoxin  (cytosol)
   Genes: contig00001_1024 or contig00005_148 or contig00006_122

55. Ribonucleoside-triphosphate reductase (CTP) (flavodoxin) (RNTR3c)
   CTP + Flavodoxin (reduced) - obsolete -> DCTP + Flavodoxin (oxidized) - obsolete + H2O  (cytosol)
   Genes: contig00005_147 or contig00015_58

56. Diguanylate cyclase (DGUNC)
   2 GTP -> Cyclic diguanosine monophosphate + 2 Diphosphate  (cytosol)
   Genes: contig00001_340 or contig00002_560 or contig00002_561 or contig00004_133 or contig00009_21 or contig00009_78 or contig00014_89 or contig00033_2

57. GTP amine hydrolysis (spontaneous) (GTPHs)
   GTP + H2O + H+ -> Ammonium + XTP  (cytosol)
   Genes: none (spontaneous)

58. Nucleoside triphosphate pyrophosphorylase (xtp) (NTPP11), EC 3.6.1.-, 3.6.1.66
   H2O + XTP -> H+ + Diphosphate + Xanthosine 5'-phosphate  (cytosol)
   Genes: contig00001_818

59. Linear diguanylate phosphodiesterase (LDGUNPD)
   5-Phosphoguanylyl(3->5)guanosine + H2O -> 2 GMP + H+  (cytosol)

60. Nucleoside-diphosphate kinase (ATP:GDP) (NDPK1), EC 2.7.4.6
   ATP + GDP <-> ADP + GTP  (cytosol)
   Genes: contig00003_250

61. Nucleoside-diphosphate kinase (ATP:UDP) (NDPK2), EC 2.7.4.6
   ATP + UDP <-> ADP + UTP  (cytosol)
   Genes: contig00003_250

62. Nucleoside triphosphate pyrophosphorylase (utp) (NTPP8), EC 3.6.1.8, 3.6.1.9
   H2O + UTP -> H+ + Diphosphate + UMP  (cytosol)
   Genes: contig00026_29

63. Ribonucleoside triphosphate reductase  UTP (RNTR4), EC 1.17.4.2
   Reduced thioredoxin + UTP -> DUTP + H2O + Oxidized thioredoxin  (cytosol)
   Genes: contig00001_1024 or contig00005_148 or contig00006_122

64. Ribonucleoside-triphosphate reductase (UTP) (flavodoxin) (RNTR4c)
   Flavodoxin (reduced) - obsolete + UTP -> DUTP + Flavodoxin (oxidized) - obsolete + H2O  (cytosol)
   Genes: contig00005_147 or contig00015_58

65. Nicotinate-nucleotide adenylyltransferase (NNATr), EC 2.7.7.1, 2.7.7.18
   ATP + H+ + Nicotinate D-ribonucleotide <-> Deamino-NAD+ + Diphosphate  (cytosol)
   Genes: contig00001_627

66. 5'-nucleotidase (CMP) (NTD4), EC 3.1.3.5, 3.1.3.91
   CMP + H2O -> Cytidine + Phosphate  (cytosol)
   Genes: contig00001_420

67. Cytidine deaminase (CYTD), EC 3.5.4.5
   Cytidine + H2O + H+ -> Ammonium + Uridine  (cytosol)
   Genes: contig00001_596

68. ATP:cytidine 5'-phosphotransferase (CYTDK1), EC 2.7.1.213, 2.7.1.48
   ATP + Cytidine -> ADP + CMP + H+  (cytosol)
   Genes: contig00001_670

69. Cytidine kinase (GTP) (CYTDK2), EC 2.7.1.213, 2.7.1.48
   Cytidine + GTP -> CMP + GDP + H+  (cytosol)
   Genes: contig00001_670 or contig00002_633

70. 5'-nucleotidase (AMP) (NTD7), EC 3.1.3.5
   AMP + H2O -> Adenosine + Phosphate  (cytosol)
   Genes: contig00001_420

71. Adenosine kinase (ADNK1), EC 2.7.1.20, 2.7.1.74
   Adenosine + ATP -> ADP + AMP + H+  (cytosol)
   Genes: contig00034_8

72. Nucleoside-triphosphatase (GTP) (NTP3), EC 3.6.1.15, 3.6.1.5, 3.6.5.1, 3.6.5.2, 3.6.5.3, 3.6.5.4, 3.6.5.5, 3.6.5.6
   GTP + H2O -> GDP + H+ + Phosphate  (cytosol)
   Genes: contig00001_155

73. Nucleoside triphosphate pyrophosphorylase (gtp) (NTPP2), EC 3.6.1.-, 3.6.1.8, 3.6.1.9
   GTP + H2O -> GMP + H+ + Diphosphate  (cytosol)
   Genes: contig00001_1123 or contig00005_104 or contig00007_176 or contig00026_29

74. Nucleoside triphosphate pyrophosphorylase (atp) (NTPP6), EC 3.6.1.8, 3.6.1.9
   ATP + H2O -> AMP + H+ + Diphosphate  (cytosol)
   Genes: contig00026_29

75. Ribonucleoside-diphosphate reductase (ADP) (RNDR1), EC 1.17.4.1
   ADP + Reduced thioredoxin -> DADP + H2O + Oxidized thioredoxin  (cytosol)
   Genes: contig00001_1024 or contig00006_122 or contig00007_107 or contig00010_89 or (contig00003_419 and contig00003_421 and contig00003_422)

76. Deoxyadenylate kinase (DADK), EC 2.7.4.11, 2.7.4.13, 2.7.4.3
   ATP + DAMP <-> ADP + DADP  (cytosol)
   Genes: contig00022_54

77. Nucleoside-diphosphate kinase (ATP:dADP) (NDPK8), EC 2.7.4.6
   ATP + DADP <-> ADP + DATP  (cytosol)
   Genes: contig00003_250

78. DATP amine hydrolysis (spontaneous) (DATPHs)
   DATP + H2O + H+ -> DITP(4-) + Ammonium  (cytosol)
   Genes: none (spontaneous)

79. Nucleoside triphosphate pyrophosphorylase (ditp) (NTPP10), EC 3.6.1.-, 3.6.1.66
   DITP(4-) + H2O -> DIMP C10H12N4O7P + H+ + Diphosphate  (cytosol)
   Genes: contig00001_818 or contig00026_29

80. 5'-nucleotidase (dIMP) (NTD12)
   DIMP C10H12N4O7P + H2O -> Deoxyinosine + Phosphate  (cytosol)

81. Nucleoside triphosphate pyrophosphorylase (datp) (NTPP5), EC 3.6.1.19, 3.6.1.9
   DATP + H2O -> DAMP + H+ + Diphosphate  (cytosol)
   Genes: contig00016_105 or contig00026_29

82. 5'-nucleotidase (dAMP) (NTD6), EC 3.1.3.5, 3.1.3.89
   DAMP + H2O -> Deoxyadenosine + Phosphate  (cytosol)
   Genes: contig00001_420

83. Ribonucleoside-diphosphate reductase (GDP) (RNDR2), EC 1.17.4.1
   GDP + Reduced thioredoxin -> DGDP + H2O + Oxidized thioredoxin  (cytosol)
   Genes: contig00001_1024 or contig00006_122 or contig00007_107 or contig00010_89 or (contig00003_419 and contig00003_421 and contig00003_422)

84. Deoxyguanylate kinase (dGMP:ATP) (DGK1), EC 2.7.4.12, 2.7.4.13, 2.7.4.8
   ATP + DGMP <-> ADP + DGDP  (cytosol)
   Genes: contig00001_165

85. Nucleoside-diphosphate kinase (ATP:dGDP) (NDPK5), EC 2.7.4.6
   ATP + DGDP <-> ADP + DGTP  (cytosol)
   Genes: contig00003_250

86. Nucleoside triphosphate pyrophosphorylase (dgtp) (NTPP1), EC 3.6.1.-, 3.6.1.19, 3.6.1.9
   DGTP + H2O -> DGMP + H+ + Diphosphate  (cytosol)
   Genes: contig00001_1123 or contig00005_104 or contig00007_176 or contig00026_29

87. 5'-nucleotidase (dGMP) (NTD8), EC 3.1.3.5, 3.1.3.89
   DGMP + H2O -> Deoxyguanosine + Phosphate  (cytosol)
   Genes: contig00001_420

88. Ribonucleoside-diphosphate reductase (UDP) (RNDR4), EC 1.17.4.1
   Reduced thioredoxin + UDP -> DUDP + H2O + Oxidized thioredoxin  (cytosol)
   Genes: contig00001_1024 or contig00006_122 or contig00007_107 or contig00010_89 or (contig00003_419 and contig00003_421 and contig00003_422)

89. Ribonucleoside triphosphate reductase  ATP (RNTR1), EC 1.17.4.2
   ATP + Reduced thioredoxin -> DATP + H2O + Oxidized thioredoxin  (cytosol)
   Genes: contig00001_1024 or contig00005_148 or contig00006_122

90. Ribonucleoside-triphosphate reductase (ATP) (flavodoxin) (RNTR1c)
   ATP + Flavodoxin (reduced) - obsolete -> DATP + Flavodoxin (oxidized) - obsolete + H2O  (cytosol)
   Genes: contig00005_147 or contig00015_58

91. Ribonucleoside triphosphate reductase  GTP (RNTR2), EC 1.17.4.2
   GTP + Reduced thioredoxin -> DGTP + H2O + Oxidized thioredoxin  (cytosol)
   Genes: contig00001_1024 or contig00005_148 or contig00006_122

92. Ribonucleoside-triphosphate reductase (GTP) (flavodoxin) (RNTR2c)
   Flavodoxin (reduced) - obsolete + GTP -> DGTP + Flavodoxin (oxidized) - obsolete + H2O  (cytosol)
   Genes: contig00005_147 or contig00015_58

93. DTMP kinase (DTMPK), EC 2.7.4.12, 2.7.4.13, 2.7.4.9
   ATP + DTMP <-> ADP + DTDP  (cytosol)
   Genes: contig00026_3

94. Nucleoside-diphosphate kinase (ATP:dTDP) (NDPK4), EC 2.7.4.6
   ATP + DTDP <-> ADP + DTTP  (cytosol)
   Genes: contig00003_250

95. Nucleoside triphosphate pyrophosphorylase (dttp) (NTPP7), EC 3.6.1.19, 3.6.1.9
   DTTP + H2O -> DTMP + H+ + Diphosphate  (cytosol)
   Genes: contig00026_29

96. 5'-nucleotidase (dTMP) (NTD5), EC 3.1.3.35, 3.1.3.5, 3.1.3.89
   DTMP + H2O -> Phosphate + Thymidine  (cytosol)
   Genes: contig00001_420 or contig00002_172 or contig00016_46

97. Thymidine kinase (ATP:thymidine) (TMDK1), EC 2.7.1.145, 2.7.1.21
   ATP + Thymidine -> ADP + DTMP + H+  (cytosol)
   Genes: contig00009_2

98. RE2954 (PYK6)
   DTDP + H+ + Phosphoenolpyruvate -> DTTP + Pyruvate  (cytosol)